AGORA2 Bacillus amyloliquefaciens LL3: Pentose and glucuronate interconversions
Organism: Bacillus amyloliquefaciens LL3
7 reactions and 7 genes.

1. L-arabinitol:NADP oxidoreductase, EC 1.1.1.21
   L-arabinitol + NADP+ <-> L-arabinose + H+ + NADPH  (cytosol)
   Genes: LL3_RS16575 or LL3_RS01055 or LL3_RS14205

2. L-arabinose isomerase, EC 5.3.1.4
   L-arabinose <-> L-Ribulose  (cytosol)
   Genes: LL3_RS14090

3. glucuronate isomerase (D-glucuronate), EC 5.3.1.12
   D-glucuronate <-> D-Fructuronate  (cytosol)
   Genes: LL3_RS06400

4. glucuronate isomerase (D-galacturonate), EC 5.3.1.12
   D-Galacturonate <-> D-Tagaturonate  (cytosol)
   Genes: LL3_RS06400

5. L-ribulose-phosphate 4-epimerase, EC 5.1.3.4
   L-Ribulose 5-phosphate <-> D-xylulose 5-phosphate(2-)  (cytosol)
   Genes: LL3_RS14080

6. UDPglucoseNAD+ oxidoreductase, EC 1.1.1.22
   H2O + 2 NAD+ + UDPglucose <-> 3 H+ + 2 NADH + UDP-D-glucuronate  (cytosol)

7. xylose isomerase, EC 5.3.1.5
   aldehydo-D-xylose <-> D-xylulose  (cytosol)
   Genes: LL3_RS09140